Cardiolipin Biosynthesis CL(8:0/11:0/i-15:0/24:0) (SMP0304768)

Organism: Mus musculus
Category: Metabolite Pathway / Metabolic

Description:
Cardiolipin (CL) is an important component of the inner mitochondrial membrane where it constitutes about 20% of the total lipid composition. It is essential for the optimal function of numerous enzymes that are involved in mitochondrial energy metabolism (Wikipedia). Cardiolipin biosynthesis occurs mainly in the mitochondria, but there also exists an alternative synthesis route for CDP-diacylglycerol that takes place in the endoplasmic reticulum. This second route may supplement this pathway. All membrane-localized enzymes are coloured dark green in the image. First, dihydroxyacetone phosphate (or glycerone phosphate) from glycolysis is used by the cytosolic enzyme glycerol-3-phosphate dehydrogenase [NAD(+)] to synthesize sn-glycerol 3-phosphate. Second, the mitochondrial outer membrane enzyme glycerol-3-phosphate acyltransferase esterifies an acyl-group to the sn-1 position of sn-glycerol 3-phosphate to form 1-acyl-sn-glycerol 3-phosphate (lysophosphatidic acid or LPA). Third, the enzyme 1-acyl-sn-glycerol-3-phosphate acyltransferase converts LPA into phosphatidic acid (PA or 1,2-diacyl-sn-glycerol 3-phosphate) by esterifying an acyl-group to the sn-2 position of the glycerol backbone. PA is then transferred to the inner mitochondrial membrane to continue cardiolipin synthesis. Fourth, magnesium-dependent phosphatidate cytidylyltransferase catalyzes the conversion of PA into CDP-diacylglycerol. Fifth, CDP-diacylglycerol--glycerol-3-phosphate 3-phosphatidyltransferase synthesizes phosphatidylglycerophosphate (PGP). Sixth, phosphatidylglycerophosphatase and protein-tyrosine phosphatase dephosphorylates PGP to form phosphatidylglycerol (PG). Last, cardiolipin synthase catalyzes the synthesis of cardiolipin by transferring a phosphatidyl group from a second CDP-diacylglycerol to PG. It requires a divalent metal cation cofactor.

References:
PMID 3027100, PMID 3755721, PMID 3015943, PMID 1721057, PMID 16682971, PMID 16141072